One subsystem of KEGG-3 (Salb-GEM), a genome-scale metabolic model of Streptomyces albus J1074: 40 reactions and 68 genes.

- ATP + D-Ribose <-> ADP + D-Ribose 5-phosphate in the system. ATP:D-ribose 5-phosphotransferase (EC 2.7.1.15), encoded by WP_003951980.1. Included by getKEGGModelFromOrganism (using HMMs)
- ATP + D-Ribose 5-phosphate <-> AMP + 5-Phospho-alpha-D-ribose 1-diphosphate in the system. ATP:D-ribose-5-phosphate diphosphotransferase (EC 2.7.6.1), encoded by WP_003950293.1. Included by getKEGGModelFromOrganism (using HMMs)
- D-Ribose 5-phosphate <-> D-Ribulose 5-phosphate in the system. D-ribose-5-phosphate aldose-ketose-isomerase (EC 5.3.1.6), encoded by WP_015507891.1. Included by getKEGGModelFromOrganism (using HMMs)
- NADP+ + 6-Phospho-D-gluconate <-> NADPH + CO2 + H+ + D-Ribulose 5-phosphate in the system. 6-phospho-D-gluconate:NADP+ 2-oxidoreductase (decarboxylating) (EC 1.1.1.44, 1.1.1.351), encoded by WP_003946749.1. Included by getKEGGModelFromOrganism (using HMMs)
- D-Ribulose 5-phosphate <-> D-Xylulose 5-phosphate in the system. D-Ribulose-5-phosphate 3-epimerase (EC 5.1.3.1), encoded by WP_003947007.1. Included by getKEGGModelFromOrganism (using HMMs)
- Orthophosphate + D-Xylulose 5-phosphate <-> H2O + D-Glyceraldehyde 3-phosphate + Acetyl phosphate in the system. D-xylulose 5-phosphate D-glyceraldehyde-3-phosphate-lyase (adding phosphate; acetyl-phosphate-forming) (EC 4.1.2.9), encoded by WP_003951516.1. Included by getKEGGModelFromOrganism (using HMMs)
- H2O + NADP+ + D-Glyceraldehyde 3-phosphate <-> NADPH + H+ + 3-Phospho-D-glycerate in the system. D-glyceraldehyde 3-phosphate:NADP+ oxidoreductase (EC 1.2.1.9, 1.2.1.90), encoded by WP_003948365.1 or WP_003951158.1 or WP_008410350.1 or WP_008409424.1 or WP_008410488.1 or WP_003951987.1 or WP_003948551.1 or WP_003948955.1 or WP_003947713.1 or WP_003952048.1 or WP_003948136.1 or WP_003951171.1 or WP_015506714.1. Included by getKEGGModelFromOrganism (using HMMs)
- H2O + NAD+ + D-Glyceraldehyde 3-phosphate <-> NADH + H+ + 3-Phospho-D-glycerate in the system. D-glyceraldehyde-3-phosphate:NAD+ oxidoreductase (EC 1.2.1.90), encoded by WP_003951158.1 or WP_003948955.1 or WP_003947713.1 or WP_003952048.1 or WP_003951171.1. Included by getKEGGModelFromOrganism (using HMMs)
- 2-Deoxy-D-ribose 5-phosphate <-> Acetaldehyde + D-Glyceraldehyde 3-phosphate in the system. 2-deoxy-D-ribose-5-phosphate acetaldehyde-lyase (D-glyceraldehyde-3-phosphate-forming) (EC 4.1.2.4), encoded by WP_037629573.1. Included by getKEGGModelFromOrganism (using HMMs)
- beta-D-Fructose 1,6-bisphosphate <-> Glycerone phosphate + D-Glyceraldehyde 3-phosphate in the system. beta-D-fructose-1,6-bisphosphate D-glyceraldehyde-3-phosphate-lyase (glycerone-phosphate-forming) (EC 4.1.2.13), encoded by WP_003949177.1. Included by getKEGGModelFromOrganism (using HMMs)
- D-Glyceraldehyde 3-phosphate + Sedoheptulose 7-phosphate <-> D-Ribose 5-phosphate + D-Xylulose 5-phosphate in the system. sedoheptulose-7-phosphate:D-glyceraldehyde-3-phosphate glycolaldehyde transferase (EC 2.2.1.1), encoded by WP_003947452.1. Included by getKEGGModelFromOrganism (using HMMs)
- alpha-D-Ribose 1-phosphate <-> D-Ribose 5-phosphate in the system. D-Ribose 1,5-phosphomutase (EC 5.4.2.2, 5.4.2.7), encoded by WP_015508239.1 or WP_003948361.1 or WP_003948610.1 or WP_015507215.1. Included by getKEGGModelFromOrganism (using HMMs)
- D-Glyceraldehyde 3-phosphate + beta-D-Fructose 6-phosphate <-> D-Xylulose 5-phosphate + D-Erythrose 4-phosphate in the system. beta-D-Fructose 6-phosphate:D-glyceraldehyde-3-phosphate glycolaldehyde transferase (EC 2.2.1.1), encoded by WP_003947452.1. Included by getKEGGModelFromOrganism (using HMMs)
- D-Glyceraldehyde 3-phosphate + Sedoheptulose 7-phosphate <-> D-Erythrose 4-phosphate + beta-D-Fructose 6-phosphate in the system. sedoheptulose-7-phosphate:D-glyceraldehyde-3-phosphate glyceronetransferase (EC 2.2.1.2), encoded by WP_003947453.1. Included by getKEGGModelFromOrganism (using HMMs)
- Diphosphate + beta-D-Fructose 6-phosphate <-> Orthophosphate + beta-D-Fructose 1,6-bisphosphate in the system. diphosphate:beta-D-fructose-6-phosphate 1-phosphotransferase (EC 2.7.1.90), encoded by WP_003946794.1 or WP_003950939.1. Included by getKEGGModelFromOrganism (using HMMs)
- ATP + beta-D-Fructose 6-phosphate <-> ADP + beta-D-Fructose 1,6-bisphosphate in the system. ATP:D-fructose-6-phosphate 1-phosphotransferase (EC 2.7.1.11), encoded by WP_003946794.1 or WP_003950939.1 or WP_003949940.1 or WP_003952325.1. Included by getKEGGModelFromOrganism (using HMMs)
- H2O + beta-D-Fructose 1,6-bisphosphate <-> Orthophosphate + beta-D-Fructose 6-phosphate in the system. beta-D-Fructose 1,6-bisphosphate 1-phosphohydrolase (EC 3.1.3.11), encoded by WP_003948237.1. Included by getKEGGModelFromOrganism (using HMMs)
- alpha-D-Glucose 6-phosphate <-> beta-D-Fructose 6-phosphate in the system. alpha-D-Glucose 6-phosphate ketol-isomerase (EC 5.3.1.9), encoded by WP_003947453.1 or WP_015508056.1. Included by getKEGGModelFromOrganism (using HMMs)
- 2-Dehydro-3-deoxy-6-phospho-D-gluconate <-> Pyruvate + D-Glyceraldehyde 3-phosphate in the system. 2-dehydro-3-deoxy-6-phospho-D-gluconate D-glyceraldehyde-3-phosphate-lyase (pyruvate-forming) (EC 4.1.2.14, 4.1.2.55), encoded by WP_003947791.1 or WP_008410177.1. Included by getKEGGModelFromOrganism (using HMMs)
- 2-Dehydro-3-deoxy-D-gluconate <-> Pyruvate + D-Glyceraldehyde in the system. 2-dehydro-3-deoxy-D-gluconate D-glyceraldehyde-lyase (pyruvate-forming) (EC 4.1.2.51, 4.1.2.55), encoded by WP_008410177.1. Included by getKEGGModelFromOrganism (using HMMs)
- H2O + Acceptor + D-Glyceraldehyde <-> Reduced acceptor + D-Glycerate in the system. D-glyceraldehyde:acceptor oxidoreductase (FAD-containing) (EC 1.2.99.8), encoded by WP_015506782.1 or WP_003951689.1 or WP_015508287.1 or WP_010640793.1 or WP_015506843.1. Included by getKEGGModelFromOrganism (using HMMs)
- ATP + D-Glycerate <-> ADP + 2-Phospho-D-glycerate in the system. ATP:(R)-glycerate 2-phosphotransferase (EC 2.7.1.165), encoded by WP_037630235.1 or WP_008415139.1. Included by getKEGGModelFromOrganism (using HMMs)
- H2O + NADP+ + D-Glyceraldehyde <-> NADPH + H+ + D-Glycerate in the system. D-glyceraldehyde:NADP+ oxidoreductase (EC 1.2.1.89), encoded by WP_003948365.1 or WP_003951158.1 or WP_008410350.1 or WP_008409424.1 or WP_003951987.1 or WP_003948551.1 or WP_003947713.1 or WP_003952048.1. Included by getKEGGModelFromOrganism (using HMMs)
- NAD+ + 6-Phospho-D-gluconate <-> NADH + CO2 + H+ + D-Ribulose 5-phosphate in the system. 6-phospho-D-gluconate:NAD+ 2-oxidoreductase (decarboxylating) (EC 1.1.1.343, 1.1.1.351), encoded by WP_003946749.1. Included by getKEGGModelFromOrganism (using HMMs)
- NAD+ + beta-D-Glucose <-> NADH + H+ + D-Glucono-1,5-lactone in the system. beta-D-Glucose:NAD+ 1-oxoreductase (EC 1.1.1.47), encoded by WP_003947246.1 or WP_003951438.1 or WP_015506940.1 or WP_003947165.1 or WP_003951344.1 or WP_003948181.1 or WP_003948717.1 or WP_003947377.1 or WP_003946894.1 or WP_003949132.1 or WP_015506942.1 or WP_003947886.1 or WP_015506850.1 or WP_003947914.1 or WP_003950303.1 or WP_003946506.1 or WP_003948545.1. Included by getKEGGModelFromOrganism (using HMMs)
- NADP+ + beta-D-Glucose <-> NADPH + H+ + D-Glucono-1,5-lactone in the system. beta-D-Glucose:NADP+ 1-oxoreductase (EC 1.1.1.47), encoded by WP_003947246.1 or WP_003951438.1 or WP_015506940.1 or WP_003947165.1 or WP_003951344.1 or WP_003948181.1 or WP_003948717.1 or WP_003947377.1 or WP_003946894.1 or WP_003949132.1 or WP_015506942.1 or WP_003947886.1 or WP_015506850.1 or WP_003947914.1 or WP_003950303.1 or WP_003946506.1 or WP_003948545.1. Included by getKEGGModelFromOrganism (using HMMs)
- 2-Amino-2-deoxy-D-gluconate -> Ammonia + 2-Dehydro-3-deoxy-D-gluconate in the system. 2-amino-2-deoxy-D-gluconate ammonia-lyase (isomerizing; 2-dehydro-3-deoxy-D-gluconate-forming) (EC 4.3.1.9), encoded by WP_003949384.1. Included by getKEGGModelFromOrganism (using HMMs)
- ATP + 2-Dehydro-3-deoxy-D-gluconate <-> ADP + 2-Dehydro-3-deoxy-6-phospho-D-gluconate in the system. ATP:2-dehydro-3-deoxy-D-gluconate 6-phosphotransferase (EC 2.7.1.45, 2.7.1.178), encoded by WP_018468310.1. Included by getKEGGModelFromOrganism (using HMMs)
- 6-Phospho-D-gluconate <-> H2O + 2-Dehydro-3-deoxy-6-phospho-D-gluconate in the system. 6-Phospho-D-gluconate hydro-lyase(2-dehydro-3-deoxy-6-phospho-D-gluconate-forming) (EC 4.2.1.12), encoded by WP_003948865.1. Included by getKEGGModelFromOrganism (using HMMs)
- ATP + D-Gluconic acid <-> ADP + 6-Phospho-D-gluconate in the system. ATP:D-Gluconate 6-phosphotransferase (EC 2.7.1.12), encoded by WP_003947239.1. Included by getKEGGModelFromOrganism (using HMMs)
- NAD+ + 6-Phospho-D-gluconate <-> NADH + H+ + 6-Phospho-2-dehydro-D-gluconate in the system. 6-Phospho-2-dehydro-D-gluconate:NAD+ 2-oxidoreductase (EC 1.1.1.43), encoded by WP_050777421.1. Included by getKEGGModelFromOrganism (using HMMs)
- NADP+ + 6-Phospho-D-gluconate <-> NADPH + H+ + 6-Phospho-2-dehydro-D-gluconate in the system. 6-phospho-D-gluconate:NADP+ 2-oxidoreductase (EC 1.1.1.43), encoded by WP_050777421.1. Included by getKEGGModelFromOrganism (using HMMs)
- ATP + 2-Keto-D-gluconic acid <-> ADP + 6-Phospho-2-dehydro-D-gluconate in the system. ATP:2-dehydro-D-gluconate 6-phosphate (EC 2.7.1.13), encoded by WP_018468310.1. Included by getKEGGModelFromOrganism (using HMMs)
- H2O + D-Glucono-1,5-lactone 6-phosphate <-> 6-Phospho-D-gluconate in the system. 6-Phospho-D-glucono-1,5-lactone lactonohydrolase (EC 3.1.1.31), encoded by WP_003947456.1 or WP_003952235.1. Included by getKEGGModelFromOrganism (using HMMs)
- NADP+ + D-Gluconic acid <-> NADPH + H+ + 2-Keto-D-gluconic acid in the system. D-gluconate:NADP+ 2-oxidoreductase (EC 1.1.1.215), encoded by WP_050777421.1 or WP_015507442.1. Included by getKEGGModelFromOrganism (using HMMs)
- alpha-D-Glucose 6-phosphate <-> beta-D-Glucose 6-phosphate in the system. alpha-D-Glucose 6-phosphate ketol-isomerase (EC 5.1.3.15, 5.3.1.9), encoded by WP_003947453.1 or WP_015508056.1. Included by getKEGGModelFromOrganism (using HMMs)
- NADP+ + beta-D-Glucose 6-phosphate <-> NADPH + H+ + D-Glucono-1,5-lactone 6-phosphate in the system. beta-D-glucose-6-phosphate:NADP+ 1-oxoreductase (EC 1.1.1.49, 1.1.1.363), encoded by WP_003947454.1. Included by getKEGGModelFromOrganism (using HMMs)
- NAD+ + beta-D-Glucose 6-phosphate <-> NADH + H+ + D-Glucono-1,5-lactone 6-phosphate in the system. beta-D-glucose-6-phosphate:NAD+ 1-oxidoreductase (EC 1.1.1.363, 1.1.1.388), encoded by WP_003947454.1. Included by getKEGGModelFromOrganism (using HMMs)
- 2-Deoxy-D-ribose 1-phosphate <-> 2-Deoxy-D-ribose 5-phosphate in the system. 2-deoxy-D-ribose 1-phosphate 1,5-phosphomutase (EC 5.4.2.7), encoded by WP_003948610.1 or WP_015507215.1. Included by getKEGGModelFromOrganism (using HMMs)
- ADP + 2-Deoxy-D-ribose 5-phosphate <-> ATP + Deoxyribose in the system. Deoxyribokinase (EC 2.7.1.15), encoded by WP_003951980.1. Included by getKEGGModelFromOrganism (using HMMs)

Genes: WP_003950293.1, WP_003951980.1, WP_015507891.1, WP_015508239.1, WP_003948361.1, WP_003948610.1, WP_015507215.1, WP_003948365.1, WP_003951158.1, WP_008410350.1, WP_008409424.1, WP_008410488.1, WP_003951987.1, WP_003948551.1, WP_003948955.1, WP_003947713.1, WP_003952048.1, WP_003948136.1, WP_003951171.1, WP_015506714.1, WP_037629573.1, WP_003949177.1, WP_003947246.1, WP_003951438.1, WP_015506940.1, WP_003947165.1, WP_003951344.1, WP_003948181.1, WP_003948717.1, WP_003947377.1, WP_003946894.1, WP_003949132.1, WP_015506942.1, WP_003947886.1, WP_015506850.1, WP_003947914.1, WP_003950303.1, WP_003946506.1, WP_003948545.1, WP_003946749.1, WP_003947007.1, WP_018468310.1, WP_003949384.1, WP_003951516.1, WP_003947452.1, WP_003947239.1, WP_050777421.1, WP_015507442.1, WP_003947453.1, WP_003947456.1, WP_003952235.1, WP_003948865.1, WP_003946794.1, WP_003950939.1, WP_003947454.1, WP_015508056.1, WP_003949940.1, WP_003952325.1, WP_003948237.1, WP_003947791.1, WP_008410177.1, WP_037630235.1, WP_008415139.1, WP_015506782.1, WP_003951689.1, WP_015508287.1, WP_010640793.1, WP_015506843.1

Subsystem: Pentose phosphate pathway